# Cardiolipin Biosynthesis CL(10:0/i-19:0/21:0/21:0) (SMP0605707)

Organism: Rattus norvegicus
Category: Metabolite Pathway / Metabolic
Propagated by homology from SMP0182210

## Description
Cardiolipin (CL) is an important component of the inner mitochondrial membrane where it constitutes about 20% of the total lipid composition. It is essential for the optimal function of numerous enzymes that are involved in mitochondrial energy metabolism (Wikipedia). Cardiolipin biosynthesis occurs mainly in the mitochondria, but there also exists an alternative synthesis route for CDP-diacylglycerol that takes place in the endoplasmic reticulum. This second route may supplement this pathway. All membrane-localized enzymes are coloured dark green in the image. First, dihydroxyacetone phosphate (or glycerone phosphate) from glycolysis is used by the cytosolic enzyme glycerol-3-phosphate dehydrogenase [NAD(+)] to synthesize sn-glycerol 3-phosphate. Second, the mitochondrial outer membrane enzyme glycerol-3-phosphate acyltransferase esterifies an acyl-group to the sn-1 position of sn-glycerol 3-phosphate to form 1-acyl-sn-glycerol 3-phosphate (lysophosphatidic acid or LPA). Third, the enzyme 1-acyl-sn-glycerol-3-phosphate acyltransferase converts LPA into phosphatidic acid (PA or 1,2-diacyl-sn-glycerol 3-phosphate) by esterifying an acyl-group to the sn-2 position of the glycerol backbone. PA is then transferred to the inner mitochondrial membrane to continue cardiolipin synthesis. Fourth, magnesium-dependent phosphatidate cytidylyltransferase catalyzes the conversion of PA into CDP-diacylglycerol. Fifth, CDP-diacylglycerol--glycerol-3-phosphate 3-phosphatidyltransferase synthesizes phosphatidylglycerophosphate (PGP). Sixth, phosphatidylglycerophosphatase and protein-tyrosine phosphatase dephosphorylates PGP to form phosphatidylglycerol (PG). Last, cardiolipin synthase catalyzes the synthesis of cardiolipin by transferring a phosphatidyl group from a second CDP-diacylglycerol to PG. It requires a divalent metal cation cofactor.

## References
PMID 15057822, PMID 22673903, PMID 15489334, PMID 15632090